iMK_draft06 (jdtibochab/sensitivityAnalysis): Triacylglycerol biosynthesis (part 2 of 12)
Organism: an organism or community that the file does not name
1056 reactions and 4 genes.
The model file names no subsystems; reactions are grouped by the subsystem or pathway that their identifiers have in BiGG, VMH, KEGG or MetaCyc, so a group may be only a fragment of its pathway.

93. Phospholipid: diacylglycerol acyltransferase (18:1(9Z)/16:0/16:0)
   1,2-Diacyl-sn-glycerol (1-(9Z)-octadecenoyl,2-hexadecanoyl, 18:1(9Z)/16:0) + Phosphatidylethanolamine(18:1(9Z)/16:0) => 1-Acyl-sn-glycero-3-phosphoethanolamine (n-C18:1) + Triacylglycerol (18:1(9Z)/16:0/16:0)  (cytosol)
   Genes: CylT024712-RA or CylT028751-RA
   Note: Reaction included by getModelFromHomology

94. Phospholipid: diacylglycerol acyltransferase (18:1(9Z)/16:0/16:0)
   1,2-Diacyl-sn-glycerol (1-(9Z)-octadecenoyl,2-hexadecanoyl, 18:1(9Z)/16:0) + Phosphatidylethanolamine(20:5(5Z,8Z,11Z,14Z,17Z)/16:0) => 1-20:5(5Z,8Z,11Z,14Z,17Z)-2-lysophosphatidylethanolamine + Triacylglycerol (18:1(9Z)/16:0/16:0)  (cytosol)
   Genes: CylT024712-RA or CylT028751-RA
   Note: Reaction included by getModelFromHomology

95. Phospholipid: diacylglycerol acyltransferase (18:1(9Z)/16:0/16:0)
   1,2-Diacyl-sn-glycerol (1-(9Z)-octadecenoyl,2-hexadecanoyl, 18:1(9Z)/16:0) + Phosphatidylethanolamine(22:6(4Z,7Z,10Z,13Z,16Z,19Z)/16:0) => 1-22:6(4Z,7Z,10Z,13Z,16Z,19Z)-2-lysophosphatidylethanolamine + Triacylglycerol (18:1(9Z)/16:0/16:0)  (cytosol)
   Genes: CylT024712-RA or CylT028751-RA
   Note: Reaction included by getModelFromHomology

96. Phospholipid: diacylglycerol acyltransferase (18:1(9Z)/16:0/16:0)
   1,2-Diacyl-sn-glycerol (1-(9Z)-octadecenoyl,2-hexadecanoyl, 18:1(9Z)/16:0) + Phosphatidylethanolamine(18:2(9Z,12Z)/16:0) => 1-18:2(9Z,12Z)-2-lysophosphatidylethanolamine + Triacylglycerol (18:1(9Z)/16:0/16:0)  (cytosol)
   Genes: CylT024712-RA or CylT028751-RA
   Note: Reaction included by getModelFromHomology

97. Phospholipid: diacylglycerol acyltransferase (16:0/20:4(5Z,8Z,11Z,14Z)/16:0)
   1,2-Diacyl-sn-glycerol(16:0/20:4(5Z,8Z,11Z,14Z)) + Phosphatidylcholine(14:0/16:0) => 1-14:0-2-lysophosphatidylcholine + Triacylglycerol (16:0/20:4(5Z,8Z,11Z,14Z)/16:0)  (cytosol)
   Genes: CylT024712-RA or CylT028751-RA
   Note: Reaction included by getModelFromHomology

98. Phospholipid: diacylglycerol acyltransferase (16:0/20:4(5Z,8Z,11Z,14Z)/16:0)
   1,2-Diacyl-sn-glycerol(16:0/20:4(5Z,8Z,11Z,14Z)) + Phosphatidylcholine(16:0/16:0) => 1-16:0-2-lysophosphatidylcholine + Triacylglycerol (16:0/20:4(5Z,8Z,11Z,14Z)/16:0)  (cytosol)
   Genes: CylT024712-RA or CylT028751-RA
   Note: Reaction included by getModelFromHomology

99. Phospholipid: diacylglycerol acyltransferase (16:0/20:4(5Z,8Z,11Z,14Z)/16:0)
   1,2-Diacyl-sn-glycerol(16:0/20:4(5Z,8Z,11Z,14Z)) + Phosphatidylcholine(16:1(9Z)/16:0) => 1-16:1(9Z)-2-lysophosphatidylcholine + Triacylglycerol (16:0/20:4(5Z,8Z,11Z,14Z)/16:0)  (cytosol)
   Genes: CylT024712-RA or CylT028751-RA
   Note: Reaction included by getModelFromHomology

100. Phospholipid: diacylglycerol acyltransferase (16:0/20:4(5Z,8Z,11Z,14Z)/16:0)
   1,2-Diacyl-sn-glycerol(16:0/20:4(5Z,8Z,11Z,14Z)) + Phosphatidylcholine(18:0/16:0) => 1-18:0-2-lysophosphatidylcholine + Triacylglycerol (16:0/20:4(5Z,8Z,11Z,14Z)/16:0)  (cytosol)
   Genes: CylT024712-RA or CylT028751-RA
   Note: Reaction included by getModelFromHomology

101. Phospholipid: diacylglycerol acyltransferase (16:0/20:4(5Z,8Z,11Z,14Z)/16:0)
   1,2-Diacyl-sn-glycerol(16:0/20:4(5Z,8Z,11Z,14Z)) + Phosphatidylcholine(18:1(9Z)/16:0) => 1-18:1(9Z)-2-lysophosphatidylcholine + Triacylglycerol (16:0/20:4(5Z,8Z,11Z,14Z)/16:0)  (cytosol)
   Genes: CylT024712-RA or CylT028751-RA
   Note: Reaction included by getModelFromHomology

102. Phospholipid: diacylglycerol acyltransferase (16:0/20:4(5Z,8Z,11Z,14Z)/16:0)
   1,2-Diacyl-sn-glycerol(16:0/20:4(5Z,8Z,11Z,14Z)) + Phosphatidylcholine(20:5(5Z,8Z,11Z,14Z,17Z)/16:0) => 1-20:5(5Z,8Z,11Z,14Z,17Z)-2-lysophosphatidylcholine + Triacylglycerol (16:0/20:4(5Z,8Z,11Z,14Z)/16:0)  (cytosol)
   Genes: CylT024712-RA or CylT028751-RA
   Note: Reaction included by getModelFromHomology

103. Phospholipid: diacylglycerol acyltransferase (16:0/20:4(5Z,8Z,11Z,14Z)/16:0)
   1,2-Diacyl-sn-glycerol(16:0/20:4(5Z,8Z,11Z,14Z)) + Phosphatidylcholine(22:6(4Z,7Z,10Z,13Z,16Z,19Z)/16:0) => 1-22:6(4Z,7Z,10Z,13Z,16Z,19Z)-2-lysophosphatidylcholine + Triacylglycerol (16:0/20:4(5Z,8Z,11Z,14Z)/16:0)  (cytosol)
   Genes: CylT024712-RA or CylT028751-RA
   Note: Reaction included by getModelFromHomology

104. Phospholipid: diacylglycerol acyltransferase (16:0/20:4(5Z,8Z,11Z,14Z)/16:0)
   1,2-Diacyl-sn-glycerol(16:0/20:4(5Z,8Z,11Z,14Z)) + Phosphatidylcholine(18:2(9Z,12Z)/16:0) => 1-18:2(9Z,12Z)-2-lysophosphatidylcholine + Triacylglycerol (16:0/20:4(5Z,8Z,11Z,14Z)/16:0)  (cytosol)
   Genes: CylT024712-RA or CylT028751-RA
   Note: Reaction included by getModelFromHomology

105. Phospholipid: diacylglycerol acyltransferase (16:0/20:4(5Z,8Z,11Z,14Z)/16:0)
   1,2-Diacyl-sn-glycerol(16:0/20:4(5Z,8Z,11Z,14Z)) + Phosphatidylethanolamine(14:0/16:0) => 1-Acyl-sn-glycero-3-phosphoethanolamine (n-C14:0) + Triacylglycerol (16:0/20:4(5Z,8Z,11Z,14Z)/16:0)  (cytosol)
   Genes: CylT024712-RA or CylT028751-RA
   Note: Reaction included by getModelFromHomology

106. Phospholipid: diacylglycerol acyltransferase (16:0/20:4(5Z,8Z,11Z,14Z)/16:0)
   1,2-Diacyl-sn-glycerol(16:0/20:4(5Z,8Z,11Z,14Z)) + Phosphatidylethanolamine (dihexadecanoyl, n-C16:0) => 1-Acyl-sn-glycero-3-phosphoethanolamine (n-C16:0) + Triacylglycerol (16:0/20:4(5Z,8Z,11Z,14Z)/16:0)  (cytosol)
   Genes: CylT024712-RA or CylT028751-RA
   Note: Reaction included by getModelFromHomology

107. Phospholipid: diacylglycerol acyltransferase (16:0/20:4(5Z,8Z,11Z,14Z)/16:0)
   1,2-Diacyl-sn-glycerol(16:0/20:4(5Z,8Z,11Z,14Z)) + Phosphatidylethanolamine(16:1(9Z)/16:0) => 1-Acyl-sn-glycero-3-phosphoethanolamine (n-C16:1) + Triacylglycerol (16:0/20:4(5Z,8Z,11Z,14Z)/16:0)  (cytosol)
   Genes: CylT024712-RA or CylT028751-RA
   Note: Reaction included by getModelFromHomology

108. Phospholipid: diacylglycerol acyltransferase (16:0/20:4(5Z,8Z,11Z,14Z)/16:0)
   1,2-Diacyl-sn-glycerol(16:0/20:4(5Z,8Z,11Z,14Z)) + Phosphatidylethanolamine(18:0/16:0) => 1-Acyl-sn-glycero-3-phosphoethanolamine (n-C18:0) + Triacylglycerol (16:0/20:4(5Z,8Z,11Z,14Z)/16:0)  (cytosol)
   Genes: CylT024712-RA or CylT028751-RA
   Note: Reaction included by getModelFromHomology

109. Phospholipid: diacylglycerol acyltransferase (16:0/20:4(5Z,8Z,11Z,14Z)/16:0)
   1,2-Diacyl-sn-glycerol(16:0/20:4(5Z,8Z,11Z,14Z)) + Phosphatidylethanolamine(18:1(9Z)/16:0) => 1-Acyl-sn-glycero-3-phosphoethanolamine (n-C18:1) + Triacylglycerol (16:0/20:4(5Z,8Z,11Z,14Z)/16:0)  (cytosol)
   Genes: CylT024712-RA or CylT028751-RA
   Note: Reaction included by getModelFromHomology

110. Phospholipid: diacylglycerol acyltransferase (16:0/20:4(5Z,8Z,11Z,14Z)/16:0)
   1,2-Diacyl-sn-glycerol(16:0/20:4(5Z,8Z,11Z,14Z)) + Phosphatidylethanolamine(20:5(5Z,8Z,11Z,14Z,17Z)/16:0) => 1-20:5(5Z,8Z,11Z,14Z,17Z)-2-lysophosphatidylethanolamine + Triacylglycerol (16:0/20:4(5Z,8Z,11Z,14Z)/16:0)  (cytosol)
   Genes: CylT024712-RA or CylT028751-RA
   Note: Reaction included by getModelFromHomology

111. Phospholipid: diacylglycerol acyltransferase (16:0/20:4(5Z,8Z,11Z,14Z)/16:0)
   1,2-Diacyl-sn-glycerol(16:0/20:4(5Z,8Z,11Z,14Z)) + Phosphatidylethanolamine(22:6(4Z,7Z,10Z,13Z,16Z,19Z)/16:0) => 1-22:6(4Z,7Z,10Z,13Z,16Z,19Z)-2-lysophosphatidylethanolamine + Triacylglycerol (16:0/20:4(5Z,8Z,11Z,14Z)/16:0)  (cytosol)
   Genes: CylT024712-RA or CylT028751-RA
   Note: Reaction included by getModelFromHomology

112. Phospholipid: diacylglycerol acyltransferase (16:0/20:4(5Z,8Z,11Z,14Z)/16:0)
   1,2-Diacyl-sn-glycerol(16:0/20:4(5Z,8Z,11Z,14Z)) + Phosphatidylethanolamine(18:2(9Z,12Z)/16:0) => 1-18:2(9Z,12Z)-2-lysophosphatidylethanolamine + Triacylglycerol (16:0/20:4(5Z,8Z,11Z,14Z)/16:0)  (cytosol)
   Genes: CylT024712-RA or CylT028751-RA
   Note: Reaction included by getModelFromHomology

113. Phospholipid: diacylglycerol acyltransferase (16:1(9Z)/14:0/18:2(9Z,12Z))
   1,2-Diacyl-sn-glycerol(16:1(9Z)/14:0) + Phosphatidylcholine(14:0/18:2(9Z,12Z)) => 1-14:0-2-lysophosphatidylcholine + Triacylglycerol (16:1(9Z)/14:0/18:2(9Z,12Z))  (cytosol)
   Genes: CylT024712-RA or CylT028751-RA
   Note: Reaction included by getModelFromHomology

114. Phospholipid: diacylglycerol acyltransferase (16:1(9Z)/14:0/18:2(9Z,12Z))
   1,2-Diacyl-sn-glycerol(16:1(9Z)/14:0) + Phosphatidylcholine(16:0/18:2(9Z,12Z)) => 1-16:0-2-lysophosphatidylcholine + Triacylglycerol (16:1(9Z)/14:0/18:2(9Z,12Z))  (cytosol)
   Genes: CylT024712-RA or CylT028751-RA
   Note: Reaction included by getModelFromHomology

115. Phospholipid: diacylglycerol acyltransferase (16:1(9Z)/14:0/18:2(9Z,12Z))
   1,2-Diacyl-sn-glycerol(16:1(9Z)/14:0) + Phosphatidylcholine(16:1(9Z)/18:2(9Z,12Z)) => 1-16:1(9Z)-2-lysophosphatidylcholine + Triacylglycerol (16:1(9Z)/14:0/18:2(9Z,12Z))  (cytosol)
   Genes: CylT024712-RA or CylT028751-RA
   Note: Reaction included by getModelFromHomology

116. Phospholipid: diacylglycerol acyltransferase (16:1(9Z)/14:0/18:2(9Z,12Z))
   1,2-Diacyl-sn-glycerol(16:1(9Z)/14:0) + Phosphatidylcholine(18:0/18:2(9Z,12Z)) => 1-18:0-2-lysophosphatidylcholine + Triacylglycerol (16:1(9Z)/14:0/18:2(9Z,12Z))  (cytosol)
   Genes: CylT024712-RA or CylT028751-RA
   Note: Reaction included by getModelFromHomology

117. Phospholipid: diacylglycerol acyltransferase (16:1(9Z)/14:0/18:2(9Z,12Z))
   1,2-Diacyl-sn-glycerol(16:1(9Z)/14:0) + Phosphatidylcholine(18:2(9Z,12Z)/18:2(9Z,12Z)) => 1-18:2(9Z,12Z)-2-lysophosphatidylcholine + Triacylglycerol (16:1(9Z)/14:0/18:2(9Z,12Z))  (cytosol)
   Genes: CylT024712-RA or CylT028751-RA
   Note: Reaction included by getModelFromHomology

118. Phospholipid: diacylglycerol acyltransferase (16:1(9Z)/14:0/18:2(9Z,12Z))
   1,2-Diacyl-sn-glycerol(16:1(9Z)/14:0) + Phosphatidylcholine(18:1(9Z)/18:2(9Z,12Z)) => 1-18:1(9Z)-2-lysophosphatidylcholine + Triacylglycerol (16:1(9Z)/14:0/18:2(9Z,12Z))  (cytosol)
   Genes: CylT024712-RA or CylT028751-RA
   Note: Reaction included by getModelFromHomology

119. Phospholipid: diacylglycerol acyltransferase (16:1(9Z)/14:0/18:2(9Z,12Z))
   1,2-Diacyl-sn-glycerol(16:1(9Z)/14:0) + Phosphatidylcholine(20:5(5Z,8Z,11Z,14Z,17Z)/18:2(9Z,12Z)) => 1-20:5(5Z,8Z,11Z,14Z,17Z)-2-lysophosphatidylcholine + Triacylglycerol (16:1(9Z)/14:0/18:2(9Z,12Z))  (cytosol)
   Genes: CylT024712-RA or CylT028751-RA
   Note: Reaction included by getModelFromHomology

120. Phospholipid: diacylglycerol acyltransferase (16:1(9Z)/14:0/18:2(9Z,12Z))
   1,2-Diacyl-sn-glycerol(16:1(9Z)/14:0) + Phosphatidylcholine(22:6(4Z,7Z,10Z,13Z,16Z,19Z)/18:2(9Z,12Z)) => 1-22:6(4Z,7Z,10Z,13Z,16Z,19Z)-2-lysophosphatidylcholine + Triacylglycerol (16:1(9Z)/14:0/18:2(9Z,12Z))  (cytosol)
   Genes: CylT024712-RA or CylT028751-RA
   Note: Reaction included by getModelFromHomology

121. Phospholipid: diacylglycerol acyltransferase (16:1(9Z)/14:0/18:2(9Z,12Z))
   1,2-Diacyl-sn-glycerol(16:1(9Z)/14:0) + Phosphatidylethanolamine(14:0/18:2(9Z,12Z)) => 1-Acyl-sn-glycero-3-phosphoethanolamine (n-C14:0) + Triacylglycerol (16:1(9Z)/14:0/18:2(9Z,12Z))  (cytosol)
   Genes: CylT024712-RA or CylT028751-RA
   Note: Reaction included by getModelFromHomology

122. Phospholipid: diacylglycerol acyltransferase (16:1(9Z)/14:0/18:2(9Z,12Z))
   1,2-Diacyl-sn-glycerol(16:1(9Z)/14:0) + Phosphatidylethanolamine(16:0/18:2(9Z,12Z)) => 1-Acyl-sn-glycero-3-phosphoethanolamine (n-C16:0) + Triacylglycerol (16:1(9Z)/14:0/18:2(9Z,12Z))  (cytosol)
   Genes: CylT024712-RA or CylT028751-RA
   Note: Reaction included by getModelFromHomology

123. Phospholipid: diacylglycerol acyltransferase (16:1(9Z)/14:0/18:2(9Z,12Z))
   1,2-Diacyl-sn-glycerol(16:1(9Z)/14:0) + Phosphatidylethanolamine(16:1(9Z)/18:2(9Z,12Z)) => 1-Acyl-sn-glycero-3-phosphoethanolamine (n-C16:1) + Triacylglycerol (16:1(9Z)/14:0/18:2(9Z,12Z))  (cytosol)
   Genes: CylT024712-RA or CylT028751-RA
   Note: Reaction included by getModelFromHomology

124. Phospholipid: diacylglycerol acyltransferase (16:1(9Z)/14:0/18:2(9Z,12Z))
   1,2-Diacyl-sn-glycerol(16:1(9Z)/14:0) + Phosphatidylethanolamine(18:0/18:2(9Z,12Z)) => 1-Acyl-sn-glycero-3-phosphoethanolamine (n-C18:0) + Triacylglycerol (16:1(9Z)/14:0/18:2(9Z,12Z))  (cytosol)
   Genes: CylT024712-RA or CylT028751-RA
   Note: Reaction included by getModelFromHomology

125. Phospholipid: diacylglycerol acyltransferase (16:1(9Z)/14:0/18:2(9Z,12Z))
   1,2-Diacyl-sn-glycerol(16:1(9Z)/14:0) + Phosphatidylethanolamine(18:2(9Z,12Z)/18:2(9Z,12Z)) => 1-18:2(9Z,12Z)-2-lysophosphatidylethanolamine + Triacylglycerol (16:1(9Z)/14:0/18:2(9Z,12Z))  (cytosol)
   Genes: CylT024712-RA or CylT028751-RA
   Note: Reaction included by getModelFromHomology

126. Phospholipid: diacylglycerol acyltransferase (16:1(9Z)/14:0/18:2(9Z,12Z))
   1,2-Diacyl-sn-glycerol(16:1(9Z)/14:0) + Phosphatidylethanolamine(18:1(9Z)/18:2(9Z,12Z)) => 1-Acyl-sn-glycero-3-phosphoethanolamine (n-C18:1) + Triacylglycerol (16:1(9Z)/14:0/18:2(9Z,12Z))  (cytosol)
   Genes: CylT024712-RA or CylT028751-RA
   Note: Reaction included by getModelFromHomology

127. Phospholipid: diacylglycerol acyltransferase (16:1(9Z)/14:0/18:2(9Z,12Z))
   1,2-Diacyl-sn-glycerol(16:1(9Z)/14:0) + Phosphatidylethanolamine(20:5(5Z,8Z,11Z,14Z,17Z)/18:2(9Z,12Z)) => 1-20:5(5Z,8Z,11Z,14Z,17Z)-2-lysophosphatidylethanolamine + Triacylglycerol (16:1(9Z)/14:0/18:2(9Z,12Z))  (cytosol)
   Genes: CylT024712-RA or CylT028751-RA
   Note: Reaction included by getModelFromHomology

128. Phospholipid: diacylglycerol acyltransferase (16:1(9Z)/14:0/18:2(9Z,12Z))
   1,2-Diacyl-sn-glycerol(16:1(9Z)/14:0) + Phosphatidylethanolamine(22:6(4Z,7Z,10Z,13Z,16Z,19Z)/18:2(9Z,12Z)) => 1-22:6(4Z,7Z,10Z,13Z,16Z,19Z)-2-lysophosphatidylethanolamine + Triacylglycerol (16:1(9Z)/14:0/18:2(9Z,12Z))  (cytosol)
   Genes: CylT024712-RA or CylT028751-RA
   Note: Reaction included by getModelFromHomology

129. Phospholipid: diacylglycerol acyltransferase (16:0/16:0/18:2(9Z,12Z))
   1,2-Diacyl-sn-glycerol (dihexadecanoyl, n-C16:0) + Phosphatidylcholine(14:0/18:2(9Z,12Z)) => 1-14:0-2-lysophosphatidylcholine + Triacylglycerol (16:0/16:0/18:2(9Z,12Z))  (cytosol)
   Genes: CylT024712-RA or CylT028751-RA
   Note: Reaction included by getModelFromHomology

130. Phospholipid: diacylglycerol acyltransferase (16:0/16:0/18:2(9Z,12Z))
   1,2-Diacyl-sn-glycerol (dihexadecanoyl, n-C16:0) + Phosphatidylcholine(16:0/18:2(9Z,12Z)) => 1-16:0-2-lysophosphatidylcholine + Triacylglycerol (16:0/16:0/18:2(9Z,12Z))  (cytosol)
   Genes: CylT024712-RA or CylT028751-RA
   Note: Reaction included by getModelFromHomology

131. Phospholipid: diacylglycerol acyltransferase (16:0/16:0/18:2(9Z,12Z))
   1,2-Diacyl-sn-glycerol (dihexadecanoyl, n-C16:0) + Phosphatidylcholine(16:1(9Z)/18:2(9Z,12Z)) => 1-16:1(9Z)-2-lysophosphatidylcholine + Triacylglycerol (16:0/16:0/18:2(9Z,12Z))  (cytosol)
   Genes: CylT024712-RA or CylT028751-RA
   Note: Reaction included by getModelFromHomology

132. Phospholipid: diacylglycerol acyltransferase (16:0/16:0/18:2(9Z,12Z))
   1,2-Diacyl-sn-glycerol (dihexadecanoyl, n-C16:0) + Phosphatidylcholine(18:0/18:2(9Z,12Z)) => 1-18:0-2-lysophosphatidylcholine + Triacylglycerol (16:0/16:0/18:2(9Z,12Z))  (cytosol)
   Genes: CylT024712-RA or CylT028751-RA
   Note: Reaction included by getModelFromHomology

133. Phospholipid: diacylglycerol acyltransferase (16:0/16:0/18:2(9Z,12Z))
   1,2-Diacyl-sn-glycerol (dihexadecanoyl, n-C16:0) + Phosphatidylcholine(18:2(9Z,12Z)/18:2(9Z,12Z)) => 1-18:2(9Z,12Z)-2-lysophosphatidylcholine + Triacylglycerol (16:0/16:0/18:2(9Z,12Z))  (cytosol)
   Genes: CylT024712-RA or CylT028751-RA
   Note: Reaction included by getModelFromHomology

134. Phospholipid: diacylglycerol acyltransferase (16:0/16:0/18:2(9Z,12Z))
   1,2-Diacyl-sn-glycerol (dihexadecanoyl, n-C16:0) + Phosphatidylcholine(18:1(9Z)/18:2(9Z,12Z)) => 1-18:1(9Z)-2-lysophosphatidylcholine + Triacylglycerol (16:0/16:0/18:2(9Z,12Z))  (cytosol)
   Genes: CylT024712-RA or CylT028751-RA
   Note: Reaction included by getModelFromHomology

135. Phospholipid: diacylglycerol acyltransferase (16:0/16:0/18:2(9Z,12Z))
   1,2-Diacyl-sn-glycerol (dihexadecanoyl, n-C16:0) + Phosphatidylcholine(20:5(5Z,8Z,11Z,14Z,17Z)/18:2(9Z,12Z)) => 1-20:5(5Z,8Z,11Z,14Z,17Z)-2-lysophosphatidylcholine + Triacylglycerol (16:0/16:0/18:2(9Z,12Z))  (cytosol)
   Genes: CylT024712-RA or CylT028751-RA
   Note: Reaction included by getModelFromHomology

136. Phospholipid: diacylglycerol acyltransferase (16:0/16:0/18:2(9Z,12Z))
   1,2-Diacyl-sn-glycerol (dihexadecanoyl, n-C16:0) + Phosphatidylcholine(22:6(4Z,7Z,10Z,13Z,16Z,19Z)/18:2(9Z,12Z)) => 1-22:6(4Z,7Z,10Z,13Z,16Z,19Z)-2-lysophosphatidylcholine + Triacylglycerol (16:0/16:0/18:2(9Z,12Z))  (cytosol)
   Genes: CylT024712-RA or CylT028751-RA
   Note: Reaction included by getModelFromHomology

137. Phospholipid: diacylglycerol acyltransferase (16:0/16:0/18:2(9Z,12Z))
   1,2-Diacyl-sn-glycerol (dihexadecanoyl, n-C16:0) + Phosphatidylethanolamine(14:0/18:2(9Z,12Z)) => 1-Acyl-sn-glycero-3-phosphoethanolamine (n-C14:0) + Triacylglycerol (16:0/16:0/18:2(9Z,12Z))  (cytosol)
   Genes: CylT024712-RA or CylT028751-RA
   Note: Reaction included by getModelFromHomology

138. Phospholipid: diacylglycerol acyltransferase (16:0/16:0/18:2(9Z,12Z))
   1,2-Diacyl-sn-glycerol (dihexadecanoyl, n-C16:0) + Phosphatidylethanolamine(16:0/18:2(9Z,12Z)) => 1-Acyl-sn-glycero-3-phosphoethanolamine (n-C16:0) + Triacylglycerol (16:0/16:0/18:2(9Z,12Z))  (cytosol)
   Genes: CylT024712-RA or CylT028751-RA
   Note: Reaction included by getModelFromHomology

139. Phospholipid: diacylglycerol acyltransferase (16:0/16:0/18:2(9Z,12Z))
   1,2-Diacyl-sn-glycerol (dihexadecanoyl, n-C16:0) + Phosphatidylethanolamine(16:1(9Z)/18:2(9Z,12Z)) => 1-Acyl-sn-glycero-3-phosphoethanolamine (n-C16:1) + Triacylglycerol (16:0/16:0/18:2(9Z,12Z))  (cytosol)
   Genes: CylT024712-RA or CylT028751-RA
   Note: Reaction included by getModelFromHomology

140. Phospholipid: diacylglycerol acyltransferase (16:0/16:0/18:2(9Z,12Z))
   1,2-Diacyl-sn-glycerol (dihexadecanoyl, n-C16:0) + Phosphatidylethanolamine(18:0/18:2(9Z,12Z)) => 1-Acyl-sn-glycero-3-phosphoethanolamine (n-C18:0) + Triacylglycerol (16:0/16:0/18:2(9Z,12Z))  (cytosol)
   Genes: CylT024712-RA or CylT028751-RA
   Note: Reaction included by getModelFromHomology

141. Phospholipid: diacylglycerol acyltransferase (16:0/16:0/18:2(9Z,12Z))
   1,2-Diacyl-sn-glycerol (dihexadecanoyl, n-C16:0) + Phosphatidylethanolamine(18:2(9Z,12Z)/18:2(9Z,12Z)) => 1-18:2(9Z,12Z)-2-lysophosphatidylethanolamine + Triacylglycerol (16:0/16:0/18:2(9Z,12Z))  (cytosol)
   Genes: CylT024712-RA or CylT028751-RA
   Note: Reaction included by getModelFromHomology

142. Phospholipid: diacylglycerol acyltransferase (16:0/16:0/18:2(9Z,12Z))
   1,2-Diacyl-sn-glycerol (dihexadecanoyl, n-C16:0) + Phosphatidylethanolamine(18:1(9Z)/18:2(9Z,12Z)) => 1-Acyl-sn-glycero-3-phosphoethanolamine (n-C18:1) + Triacylglycerol (16:0/16:0/18:2(9Z,12Z))  (cytosol)
   Genes: CylT024712-RA or CylT028751-RA
   Note: Reaction included by getModelFromHomology

143. Phospholipid: diacylglycerol acyltransferase (16:0/16:0/18:2(9Z,12Z))
   1,2-Diacyl-sn-glycerol (dihexadecanoyl, n-C16:0) + Phosphatidylethanolamine(20:5(5Z,8Z,11Z,14Z,17Z)/18:2(9Z,12Z)) => 1-20:5(5Z,8Z,11Z,14Z,17Z)-2-lysophosphatidylethanolamine + Triacylglycerol (16:0/16:0/18:2(9Z,12Z))  (cytosol)
   Genes: CylT024712-RA or CylT028751-RA
   Note: Reaction included by getModelFromHomology

144. Phospholipid: diacylglycerol acyltransferase (16:0/16:0/18:2(9Z,12Z))
   1,2-Diacyl-sn-glycerol (dihexadecanoyl, n-C16:0) + Phosphatidylethanolamine(22:6(4Z,7Z,10Z,13Z,16Z,19Z)/18:2(9Z,12Z)) => 1-22:6(4Z,7Z,10Z,13Z,16Z,19Z)-2-lysophosphatidylethanolamine + Triacylglycerol (16:0/16:0/18:2(9Z,12Z))  (cytosol)
   Genes: CylT024712-RA or CylT028751-RA
   Note: Reaction included by getModelFromHomology

145. Phospholipid: diacylglycerol acyltransferase (18:2(9Z,12Z)/20:5(5Z,8Z,11Z,14Z,17Z)/20:4(5Z,8Z,11Z,14Z))
   1,2-Diacyl-sn-glycerol(18:2(9Z,12Z)/20:5(5Z,8Z,11Z,14Z,17Z)) + Phosphatidylcholine(14:0/20:4(5Z,8Z,11Z,14Z)) => 1-14:0-2-lysophosphatidylcholine + Triacylglycerol (18:2(9Z,12Z)/20:5(5Z,8Z,11Z,14Z,17Z)/20:4(5Z,8Z,11Z,14Z))  (cytosol)
   Genes: CylT024712-RA or CylT028751-RA
   Note: Reaction included by getModelFromHomology

146. Phospholipid: diacylglycerol acyltransferase (18:2(9Z,12Z)/20:5(5Z,8Z,11Z,14Z,17Z)/20:4(5Z,8Z,11Z,14Z))
   1,2-Diacyl-sn-glycerol(18:2(9Z,12Z)/20:5(5Z,8Z,11Z,14Z,17Z)) + Phosphatidylcholine(16:0/20:4(5Z,8Z,11Z,14Z)) => 1-16:0-2-lysophosphatidylcholine + Triacylglycerol (18:2(9Z,12Z)/20:5(5Z,8Z,11Z,14Z,17Z)/20:4(5Z,8Z,11Z,14Z))  (cytosol)
   Genes: CylT024712-RA or CylT028751-RA
   Note: Reaction included by getModelFromHomology

147. Phospholipid: diacylglycerol acyltransferase (18:2(9Z,12Z)/20:5(5Z,8Z,11Z,14Z,17Z)/20:4(5Z,8Z,11Z,14Z))
   1,2-Diacyl-sn-glycerol(18:2(9Z,12Z)/20:5(5Z,8Z,11Z,14Z,17Z)) + Phosphatidylcholine(16:1(9Z)/20:4(5Z,8Z,11Z,14Z)) => 1-16:1(9Z)-2-lysophosphatidylcholine + Triacylglycerol (18:2(9Z,12Z)/20:5(5Z,8Z,11Z,14Z,17Z)/20:4(5Z,8Z,11Z,14Z))  (cytosol)
   Genes: CylT024712-RA or CylT028751-RA
   Note: Reaction included by getModelFromHomology

148. Phospholipid: diacylglycerol acyltransferase (18:2(9Z,12Z)/20:5(5Z,8Z,11Z,14Z,17Z)/20:4(5Z,8Z,11Z,14Z))
   1,2-Diacyl-sn-glycerol(18:2(9Z,12Z)/20:5(5Z,8Z,11Z,14Z,17Z)) + Phosphatidylcholine(18:0/20:4(5Z,8Z,11Z,14Z)) => 1-18:0-2-lysophosphatidylcholine + Triacylglycerol (18:2(9Z,12Z)/20:5(5Z,8Z,11Z,14Z,17Z)/20:4(5Z,8Z,11Z,14Z))  (cytosol)
   Genes: CylT024712-RA or CylT028751-RA
   Note: Reaction included by getModelFromHomology

149. Phospholipid: diacylglycerol acyltransferase (18:2(9Z,12Z)/20:5(5Z,8Z,11Z,14Z,17Z)/20:4(5Z,8Z,11Z,14Z))
   1,2-Diacyl-sn-glycerol(18:2(9Z,12Z)/20:5(5Z,8Z,11Z,14Z,17Z)) + Phosphatidylcholine(18:2(9Z,12Z)/20:4(5Z,8Z,11Z,14Z)) => 1-18:2(9Z,12Z)-2-lysophosphatidylcholine + Triacylglycerol (18:2(9Z,12Z)/20:5(5Z,8Z,11Z,14Z,17Z)/20:4(5Z,8Z,11Z,14Z))  (cytosol)
   Genes: CylT024712-RA or CylT028751-RA
   Note: Reaction included by getModelFromHomology

150. Phospholipid: diacylglycerol acyltransferase (18:2(9Z,12Z)/20:5(5Z,8Z,11Z,14Z,17Z)/20:4(5Z,8Z,11Z,14Z))
   1,2-Diacyl-sn-glycerol(18:2(9Z,12Z)/20:5(5Z,8Z,11Z,14Z,17Z)) + Phosphatidylcholine(18:1(9Z)/20:4(5Z,8Z,11Z,14Z)) => 1-18:1(9Z)-2-lysophosphatidylcholine + Triacylglycerol (18:2(9Z,12Z)/20:5(5Z,8Z,11Z,14Z,17Z)/20:4(5Z,8Z,11Z,14Z))  (cytosol)
   Genes: CylT024712-RA or CylT028751-RA
   Note: Reaction included by getModelFromHomology

151. Phospholipid: diacylglycerol acyltransferase (18:2(9Z,12Z)/20:5(5Z,8Z,11Z,14Z,17Z)/20:4(5Z,8Z,11Z,14Z))
   1,2-Diacyl-sn-glycerol(18:2(9Z,12Z)/20:5(5Z,8Z,11Z,14Z,17Z)) + Phosphatidylcholine(20:5(5Z,8Z,11Z,14Z,17Z)/20:4(5Z,8Z,11Z,14Z)) => 1-20:5(5Z,8Z,11Z,14Z,17Z)-2-lysophosphatidylcholine + Triacylglycerol (18:2(9Z,12Z)/20:5(5Z,8Z,11Z,14Z,17Z)/20:4(5Z,8Z,11Z,14Z))  (cytosol)
   Genes: CylT024712-RA or CylT028751-RA
   Note: Reaction included by getModelFromHomology

152. Phospholipid: diacylglycerol acyltransferase (18:2(9Z,12Z)/20:5(5Z,8Z,11Z,14Z,17Z)/20:4(5Z,8Z,11Z,14Z))
   1,2-Diacyl-sn-glycerol(18:2(9Z,12Z)/20:5(5Z,8Z,11Z,14Z,17Z)) + Phosphatidylcholine(22:6(4Z,7Z,10Z,13Z,16Z,19Z)/20:4(5Z,8Z,11Z,14Z)) => 1-22:6(4Z,7Z,10Z,13Z,16Z,19Z)-2-lysophosphatidylcholine + Triacylglycerol (18:2(9Z,12Z)/20:5(5Z,8Z,11Z,14Z,17Z)/20:4(5Z,8Z,11Z,14Z))  (cytosol)
   Genes: CylT024712-RA or CylT028751-RA
   Note: Reaction included by getModelFromHomology

153. Phospholipid: diacylglycerol acyltransferase (18:2(9Z,12Z)/20:5(5Z,8Z,11Z,14Z,17Z)/20:4(5Z,8Z,11Z,14Z))
   1,2-Diacyl-sn-glycerol(18:2(9Z,12Z)/20:5(5Z,8Z,11Z,14Z,17Z)) + Phosphatidylethanolamine(14:0/20:4(5Z,8Z,11Z,14Z)) => 1-Acyl-sn-glycero-3-phosphoethanolamine (n-C14:0) + Triacylglycerol (18:2(9Z,12Z)/20:5(5Z,8Z,11Z,14Z,17Z)/20:4(5Z,8Z,11Z,14Z))  (cytosol)
   Genes: CylT024712-RA or CylT028751-RA
   Note: Reaction included by getModelFromHomology

154. Phospholipid: diacylglycerol acyltransferase (18:2(9Z,12Z)/20:5(5Z,8Z,11Z,14Z,17Z)/20:4(5Z,8Z,11Z,14Z))
   1,2-Diacyl-sn-glycerol(18:2(9Z,12Z)/20:5(5Z,8Z,11Z,14Z,17Z)) + Phosphatidylethanolamine(16:0/20:4(5Z,8Z,11Z,14Z)) => 1-Acyl-sn-glycero-3-phosphoethanolamine (n-C16:0) + Triacylglycerol (18:2(9Z,12Z)/20:5(5Z,8Z,11Z,14Z,17Z)/20:4(5Z,8Z,11Z,14Z))  (cytosol)
   Genes: CylT024712-RA or CylT028751-RA
   Note: Reaction included by getModelFromHomology

155. Phospholipid: diacylglycerol acyltransferase (18:2(9Z,12Z)/20:5(5Z,8Z,11Z,14Z,17Z)/20:4(5Z,8Z,11Z,14Z))
   1,2-Diacyl-sn-glycerol(18:2(9Z,12Z)/20:5(5Z,8Z,11Z,14Z,17Z)) + Phosphatidylethanolamine(16:1(9Z)/20:4(5Z,8Z,11Z,14Z)) => 1-Acyl-sn-glycero-3-phosphoethanolamine (n-C16:1) + Triacylglycerol (18:2(9Z,12Z)/20:5(5Z,8Z,11Z,14Z,17Z)/20:4(5Z,8Z,11Z,14Z))  (cytosol)
   Genes: CylT024712-RA or CylT028751-RA
   Note: Reaction included by getModelFromHomology

156. Phospholipid: diacylglycerol acyltransferase (18:2(9Z,12Z)/20:5(5Z,8Z,11Z,14Z,17Z)/20:4(5Z,8Z,11Z,14Z))
   1,2-Diacyl-sn-glycerol(18:2(9Z,12Z)/20:5(5Z,8Z,11Z,14Z,17Z)) + Phosphatidylethanolamine(18:0/20:4(5Z,8Z,11Z,14Z)) => 1-Acyl-sn-glycero-3-phosphoethanolamine (n-C18:0) + Triacylglycerol (18:2(9Z,12Z)/20:5(5Z,8Z,11Z,14Z,17Z)/20:4(5Z,8Z,11Z,14Z))  (cytosol)
   Genes: CylT024712-RA or CylT028751-RA
   Note: Reaction included by getModelFromHomology

157. Phospholipid: diacylglycerol acyltransferase (18:2(9Z,12Z)/20:5(5Z,8Z,11Z,14Z,17Z)/20:4(5Z,8Z,11Z,14Z))
   1,2-Diacyl-sn-glycerol(18:2(9Z,12Z)/20:5(5Z,8Z,11Z,14Z,17Z)) + Phosphatidylethanolamine(18:2(9Z,12Z)/20:4(5Z,8Z,11Z,14Z)) => 1-18:2(9Z,12Z)-2-lysophosphatidylethanolamine + Triacylglycerol (18:2(9Z,12Z)/20:5(5Z,8Z,11Z,14Z,17Z)/20:4(5Z,8Z,11Z,14Z))  (cytosol)
   Genes: CylT024712-RA or CylT028751-RA
   Note: Reaction included by getModelFromHomology

158. Phospholipid: diacylglycerol acyltransferase (18:2(9Z,12Z)/20:5(5Z,8Z,11Z,14Z,17Z)/20:4(5Z,8Z,11Z,14Z))
   1,2-Diacyl-sn-glycerol(18:2(9Z,12Z)/20:5(5Z,8Z,11Z,14Z,17Z)) + Phosphatidylethanolamine(18:1(9Z)/20:4(5Z,8Z,11Z,14Z)) => 1-Acyl-sn-glycero-3-phosphoethanolamine (n-C18:1) + Triacylglycerol (18:2(9Z,12Z)/20:5(5Z,8Z,11Z,14Z,17Z)/20:4(5Z,8Z,11Z,14Z))  (cytosol)
   Genes: CylT024712-RA or CylT028751-RA
   Note: Reaction included by getModelFromHomology

159. Phospholipid: diacylglycerol acyltransferase (18:2(9Z,12Z)/20:5(5Z,8Z,11Z,14Z,17Z)/20:4(5Z,8Z,11Z,14Z))
   1,2-Diacyl-sn-glycerol(18:2(9Z,12Z)/20:5(5Z,8Z,11Z,14Z,17Z)) + Phosphatidylethanolamine(20:5(5Z,8Z,11Z,14Z,17Z)/20:4(5Z,8Z,11Z,14Z)) => 1-20:5(5Z,8Z,11Z,14Z,17Z)-2-lysophosphatidylethanolamine + Triacylglycerol (18:2(9Z,12Z)/20:5(5Z,8Z,11Z,14Z,17Z)/20:4(5Z,8Z,11Z,14Z))  (cytosol)
   Genes: CylT024712-RA or CylT028751-RA
   Note: Reaction included by getModelFromHomology

160. Phospholipid: diacylglycerol acyltransferase (18:2(9Z,12Z)/20:5(5Z,8Z,11Z,14Z,17Z)/20:4(5Z,8Z,11Z,14Z))
   1,2-Diacyl-sn-glycerol(18:2(9Z,12Z)/20:5(5Z,8Z,11Z,14Z,17Z)) + Phosphatidylethanolamine(22:6(4Z,7Z,10Z,13Z,16Z,19Z)/20:4(5Z,8Z,11Z,14Z)) => 1-22:6(4Z,7Z,10Z,13Z,16Z,19Z)-2-lysophosphatidylethanolamine + Triacylglycerol (18:2(9Z,12Z)/20:5(5Z,8Z,11Z,14Z,17Z)/20:4(5Z,8Z,11Z,14Z))  (cytosol)
   Genes: CylT024712-RA or CylT028751-RA
   Note: Reaction included by getModelFromHomology

161. Phospholipid: diacylglycerol acyltransferase (18:2(9Z,12Z)/20:5(5Z,8Z,11Z,14Z,17Z)/18:2(9Z,12Z))
   1,2-Diacyl-sn-glycerol(18:2(9Z,12Z)/20:5(5Z,8Z,11Z,14Z,17Z)) + Phosphatidylcholine(14:0/18:2(9Z,12Z)) => 1-14:0-2-lysophosphatidylcholine + Triacylglycerol (18:2(9Z,12Z)/20:5(5Z,8Z,11Z,14Z,17Z)/18:2(9Z,12Z))  (cytosol)
   Genes: CylT024712-RA or CylT028751-RA
   Note: Reaction included by getModelFromHomology

162. Phospholipid: diacylglycerol acyltransferase (18:2(9Z,12Z)/20:5(5Z,8Z,11Z,14Z,17Z)/18:2(9Z,12Z))
   1,2-Diacyl-sn-glycerol(18:2(9Z,12Z)/20:5(5Z,8Z,11Z,14Z,17Z)) + Phosphatidylcholine(16:0/18:2(9Z,12Z)) => 1-16:0-2-lysophosphatidylcholine + Triacylglycerol (18:2(9Z,12Z)/20:5(5Z,8Z,11Z,14Z,17Z)/18:2(9Z,12Z))  (cytosol)
   Genes: CylT024712-RA or CylT028751-RA
   Note: Reaction included by getModelFromHomology

163. Phospholipid: diacylglycerol acyltransferase (18:2(9Z,12Z)/20:5(5Z,8Z,11Z,14Z,17Z)/18:2(9Z,12Z))
   1,2-Diacyl-sn-glycerol(18:2(9Z,12Z)/20:5(5Z,8Z,11Z,14Z,17Z)) + Phosphatidylcholine(16:1(9Z)/18:2(9Z,12Z)) => 1-16:1(9Z)-2-lysophosphatidylcholine + Triacylglycerol (18:2(9Z,12Z)/20:5(5Z,8Z,11Z,14Z,17Z)/18:2(9Z,12Z))  (cytosol)
   Genes: CylT024712-RA or CylT028751-RA
   Note: Reaction included by getModelFromHomology

164. Phospholipid: diacylglycerol acyltransferase (18:2(9Z,12Z)/20:5(5Z,8Z,11Z,14Z,17Z)/18:2(9Z,12Z))
   1,2-Diacyl-sn-glycerol(18:2(9Z,12Z)/20:5(5Z,8Z,11Z,14Z,17Z)) + Phosphatidylcholine(18:0/18:2(9Z,12Z)) => 1-18:0-2-lysophosphatidylcholine + Triacylglycerol (18:2(9Z,12Z)/20:5(5Z,8Z,11Z,14Z,17Z)/18:2(9Z,12Z))  (cytosol)
   Genes: CylT024712-RA or CylT028751-RA
   Note: Reaction included by getModelFromHomology

165. Phospholipid: diacylglycerol acyltransferase (18:2(9Z,12Z)/20:5(5Z,8Z,11Z,14Z,17Z)/18:2(9Z,12Z))
   1,2-Diacyl-sn-glycerol(18:2(9Z,12Z)/20:5(5Z,8Z,11Z,14Z,17Z)) + Phosphatidylcholine(18:2(9Z,12Z)/18:2(9Z,12Z)) => 1-18:2(9Z,12Z)-2-lysophosphatidylcholine + Triacylglycerol (18:2(9Z,12Z)/20:5(5Z,8Z,11Z,14Z,17Z)/18:2(9Z,12Z))  (cytosol)
   Genes: CylT024712-RA or CylT028751-RA
   Note: Reaction included by getModelFromHomology

166. Phospholipid: diacylglycerol acyltransferase (18:2(9Z,12Z)/20:5(5Z,8Z,11Z,14Z,17Z)/18:2(9Z,12Z))
   1,2-Diacyl-sn-glycerol(18:2(9Z,12Z)/20:5(5Z,8Z,11Z,14Z,17Z)) + Phosphatidylcholine(18:1(9Z)/18:2(9Z,12Z)) => 1-18:1(9Z)-2-lysophosphatidylcholine + Triacylglycerol (18:2(9Z,12Z)/20:5(5Z,8Z,11Z,14Z,17Z)/18:2(9Z,12Z))  (cytosol)
   Genes: CylT024712-RA or CylT028751-RA
   Note: Reaction included by getModelFromHomology

167. Phospholipid: diacylglycerol acyltransferase (18:2(9Z,12Z)/20:5(5Z,8Z,11Z,14Z,17Z)/18:2(9Z,12Z))
   1,2-Diacyl-sn-glycerol(18:2(9Z,12Z)/20:5(5Z,8Z,11Z,14Z,17Z)) + Phosphatidylcholine(20:5(5Z,8Z,11Z,14Z,17Z)/18:2(9Z,12Z)) => 1-20:5(5Z,8Z,11Z,14Z,17Z)-2-lysophosphatidylcholine + Triacylglycerol (18:2(9Z,12Z)/20:5(5Z,8Z,11Z,14Z,17Z)/18:2(9Z,12Z))  (cytosol)
   Genes: CylT024712-RA or CylT028751-RA
   Note: Reaction included by getModelFromHomology

168. Phospholipid: diacylglycerol acyltransferase (18:2(9Z,12Z)/20:5(5Z,8Z,11Z,14Z,17Z)/18:2(9Z,12Z))
   1,2-Diacyl-sn-glycerol(18:2(9Z,12Z)/20:5(5Z,8Z,11Z,14Z,17Z)) + Phosphatidylcholine(22:6(4Z,7Z,10Z,13Z,16Z,19Z)/18:2(9Z,12Z)) => 1-22:6(4Z,7Z,10Z,13Z,16Z,19Z)-2-lysophosphatidylcholine + Triacylglycerol (18:2(9Z,12Z)/20:5(5Z,8Z,11Z,14Z,17Z)/18:2(9Z,12Z))  (cytosol)
   Genes: CylT024712-RA or CylT028751-RA
   Note: Reaction included by getModelFromHomology

169. Phospholipid: diacylglycerol acyltransferase (18:2(9Z,12Z)/20:5(5Z,8Z,11Z,14Z,17Z)/18:2(9Z,12Z))
   1,2-Diacyl-sn-glycerol(18:2(9Z,12Z)/20:5(5Z,8Z,11Z,14Z,17Z)) + Phosphatidylethanolamine(14:0/18:2(9Z,12Z)) => 1-Acyl-sn-glycero-3-phosphoethanolamine (n-C14:0) + Triacylglycerol (18:2(9Z,12Z)/20:5(5Z,8Z,11Z,14Z,17Z)/18:2(9Z,12Z))  (cytosol)
   Genes: CylT024712-RA or CylT028751-RA
   Note: Reaction included by getModelFromHomology

170. Phospholipid: diacylglycerol acyltransferase (18:2(9Z,12Z)/20:5(5Z,8Z,11Z,14Z,17Z)/18:2(9Z,12Z))
   1,2-Diacyl-sn-glycerol(18:2(9Z,12Z)/20:5(5Z,8Z,11Z,14Z,17Z)) + Phosphatidylethanolamine(16:0/18:2(9Z,12Z)) => 1-Acyl-sn-glycero-3-phosphoethanolamine (n-C16:0) + Triacylglycerol (18:2(9Z,12Z)/20:5(5Z,8Z,11Z,14Z,17Z)/18:2(9Z,12Z))  (cytosol)
   Genes: CylT024712-RA or CylT028751-RA
   Note: Reaction included by getModelFromHomology

171. Phospholipid: diacylglycerol acyltransferase (18:2(9Z,12Z)/20:5(5Z,8Z,11Z,14Z,17Z)/18:2(9Z,12Z))
   1,2-Diacyl-sn-glycerol(18:2(9Z,12Z)/20:5(5Z,8Z,11Z,14Z,17Z)) + Phosphatidylethanolamine(16:1(9Z)/18:2(9Z,12Z)) => 1-Acyl-sn-glycero-3-phosphoethanolamine (n-C16:1) + Triacylglycerol (18:2(9Z,12Z)/20:5(5Z,8Z,11Z,14Z,17Z)/18:2(9Z,12Z))  (cytosol)
   Genes: CylT024712-RA or CylT028751-RA
   Note: Reaction included by getModelFromHomology

172. Phospholipid: diacylglycerol acyltransferase (18:2(9Z,12Z)/20:5(5Z,8Z,11Z,14Z,17Z)/18:2(9Z,12Z))
   1,2-Diacyl-sn-glycerol(18:2(9Z,12Z)/20:5(5Z,8Z,11Z,14Z,17Z)) + Phosphatidylethanolamine(18:0/18:2(9Z,12Z)) => 1-Acyl-sn-glycero-3-phosphoethanolamine (n-C18:0) + Triacylglycerol (18:2(9Z,12Z)/20:5(5Z,8Z,11Z,14Z,17Z)/18:2(9Z,12Z))  (cytosol)
   Genes: CylT024712-RA or CylT028751-RA
   Note: Reaction included by getModelFromHomology

173. Phospholipid: diacylglycerol acyltransferase (18:2(9Z,12Z)/20:5(5Z,8Z,11Z,14Z,17Z)/18:2(9Z,12Z))
   1,2-Diacyl-sn-glycerol(18:2(9Z,12Z)/20:5(5Z,8Z,11Z,14Z,17Z)) + Phosphatidylethanolamine(18:2(9Z,12Z)/18:2(9Z,12Z)) => 1-18:2(9Z,12Z)-2-lysophosphatidylethanolamine + Triacylglycerol (18:2(9Z,12Z)/20:5(5Z,8Z,11Z,14Z,17Z)/18:2(9Z,12Z))  (cytosol)
   Genes: CylT024712-RA or CylT028751-RA
   Note: Reaction included by getModelFromHomology

174. Phospholipid: diacylglycerol acyltransferase (18:2(9Z,12Z)/20:5(5Z,8Z,11Z,14Z,17Z)/18:2(9Z,12Z))
   1,2-Diacyl-sn-glycerol(18:2(9Z,12Z)/20:5(5Z,8Z,11Z,14Z,17Z)) + Phosphatidylethanolamine(18:1(9Z)/18:2(9Z,12Z)) => 1-Acyl-sn-glycero-3-phosphoethanolamine (n-C18:1) + Triacylglycerol (18:2(9Z,12Z)/20:5(5Z,8Z,11Z,14Z,17Z)/18:2(9Z,12Z))  (cytosol)
   Genes: CylT024712-RA or CylT028751-RA
   Note: Reaction included by getModelFromHomology

175. Phospholipid: diacylglycerol acyltransferase (18:2(9Z,12Z)/20:5(5Z,8Z,11Z,14Z,17Z)/18:2(9Z,12Z))
   1,2-Diacyl-sn-glycerol(18:2(9Z,12Z)/20:5(5Z,8Z,11Z,14Z,17Z)) + Phosphatidylethanolamine(20:5(5Z,8Z,11Z,14Z,17Z)/18:2(9Z,12Z)) => 1-20:5(5Z,8Z,11Z,14Z,17Z)-2-lysophosphatidylethanolamine + Triacylglycerol (18:2(9Z,12Z)/20:5(5Z,8Z,11Z,14Z,17Z)/18:2(9Z,12Z))  (cytosol)
   Genes: CylT024712-RA or CylT028751-RA
   Note: Reaction included by getModelFromHomology

176. Phospholipid: diacylglycerol acyltransferase (18:2(9Z,12Z)/20:5(5Z,8Z,11Z,14Z,17Z)/18:2(9Z,12Z))
   1,2-Diacyl-sn-glycerol(18:2(9Z,12Z)/20:5(5Z,8Z,11Z,14Z,17Z)) + Phosphatidylethanolamine(22:6(4Z,7Z,10Z,13Z,16Z,19Z)/18:2(9Z,12Z)) => 1-22:6(4Z,7Z,10Z,13Z,16Z,19Z)-2-lysophosphatidylethanolamine + Triacylglycerol (18:2(9Z,12Z)/20:5(5Z,8Z,11Z,14Z,17Z)/18:2(9Z,12Z))  (cytosol)
   Genes: CylT024712-RA or CylT028751-RA
   Note: Reaction included by getModelFromHomology

177. Phospholipid: diacylglycerol acyltransferase (18:2(9Z,12Z)/20:5(5Z,8Z,11Z,14Z,17Z)/18:3(6Z,9Z,12Z))
   1,2-Diacyl-sn-glycerol(18:2(9Z,12Z)/20:5(5Z,8Z,11Z,14Z,17Z)) + Phosphatidylcholine(14:0/18:3(6Z,9Z,12Z)) => 1-14:0-2-lysophosphatidylcholine + Triacylglycerol (18:2(9Z,12Z)/20:5(5Z,8Z,11Z,14Z,17Z)/18:3(6Z,9Z,12Z))  (cytosol)
   Genes: CylT024712-RA or CylT028751-RA
   Note: Reaction included by getModelFromHomology

178. Phospholipid: diacylglycerol acyltransferase (18:2(9Z,12Z)/20:5(5Z,8Z,11Z,14Z,17Z)/18:3(6Z,9Z,12Z))
   1,2-Diacyl-sn-glycerol(18:2(9Z,12Z)/20:5(5Z,8Z,11Z,14Z,17Z)) + Phosphatidylcholine(16:0/18:3(6Z,9Z,12Z)) => 1-16:0-2-lysophosphatidylcholine + Triacylglycerol (18:2(9Z,12Z)/20:5(5Z,8Z,11Z,14Z,17Z)/18:3(6Z,9Z,12Z))  (cytosol)
   Genes: CylT024712-RA or CylT028751-RA
   Note: Reaction included by getModelFromHomology

179. Phospholipid: diacylglycerol acyltransferase (18:2(9Z,12Z)/20:5(5Z,8Z,11Z,14Z,17Z)/18:3(6Z,9Z,12Z))
   1,2-Diacyl-sn-glycerol(18:2(9Z,12Z)/20:5(5Z,8Z,11Z,14Z,17Z)) + Phosphatidylcholine(16:1(9Z)/18:3(6Z,9Z,12Z)) => 1-16:1(9Z)-2-lysophosphatidylcholine + Triacylglycerol (18:2(9Z,12Z)/20:5(5Z,8Z,11Z,14Z,17Z)/18:3(6Z,9Z,12Z))  (cytosol)
   Genes: CylT024712-RA or CylT028751-RA
   Note: Reaction included by getModelFromHomology

180. Phospholipid: diacylglycerol acyltransferase (18:2(9Z,12Z)/20:5(5Z,8Z,11Z,14Z,17Z)/18:3(6Z,9Z,12Z))
   1,2-Diacyl-sn-glycerol(18:2(9Z,12Z)/20:5(5Z,8Z,11Z,14Z,17Z)) + Phosphatidylcholine(18:0/18:3(6Z,9Z,12Z)) => 1-18:0-2-lysophosphatidylcholine + Triacylglycerol (18:2(9Z,12Z)/20:5(5Z,8Z,11Z,14Z,17Z)/18:3(6Z,9Z,12Z))  (cytosol)
   Genes: CylT024712-RA or CylT028751-RA
   Note: Reaction included by getModelFromHomology

181. Phospholipid: diacylglycerol acyltransferase (18:2(9Z,12Z)/20:5(5Z,8Z,11Z,14Z,17Z)/18:3(6Z,9Z,12Z))
   1,2-Diacyl-sn-glycerol(18:2(9Z,12Z)/20:5(5Z,8Z,11Z,14Z,17Z)) + Phosphatidylcholine(18:2(9Z,12Z)/18:3(6Z,9Z,12Z)) => 1-18:2(9Z,12Z)-2-lysophosphatidylcholine + Triacylglycerol (18:2(9Z,12Z)/20:5(5Z,8Z,11Z,14Z,17Z)/18:3(6Z,9Z,12Z))  (cytosol)
   Genes: CylT024712-RA or CylT028751-RA
   Note: Reaction included by getModelFromHomology

182. Phospholipid: diacylglycerol acyltransferase (18:2(9Z,12Z)/20:5(5Z,8Z,11Z,14Z,17Z)/18:3(6Z,9Z,12Z))
   1,2-Diacyl-sn-glycerol(18:2(9Z,12Z)/20:5(5Z,8Z,11Z,14Z,17Z)) + Phosphatidylcholine(18:1(9Z)/18:3(6Z,9Z,12Z)) => 1-18:1(9Z)-2-lysophosphatidylcholine + Triacylglycerol (18:2(9Z,12Z)/20:5(5Z,8Z,11Z,14Z,17Z)/18:3(6Z,9Z,12Z))  (cytosol)
   Genes: CylT024712-RA or CylT028751-RA
   Note: Reaction included by getModelFromHomology